Butanoate metabolism in Finegoldia magna ATCC 29328
Subsystem of AGORA 1.03 Finegoldia magna ATCC 29328, a genome-scale metabolic model of Finegoldia magna ATCC 29328. It holds 5 reactions and 1 gene.

reaction | equation | compartment | EC | gene rule | PMID
(S)-3-Hydroxybutanoyl-coa[c] 3-epimerase | (S)-3-hydroxybutanoyl-CoA(4-) <-> (R)-3-hydroxybutanoyl-CoA(4-) | cytosol | - | - | -
acyl-CoA dehydrogenase (butanoyl-CoA) | crotonoyl-CoA(4-) + proton + Nicotinamide adenine dinucleotide - reduced -> Butanoyl-CoA + Nicotinamide adenine dinucleotide | cytosol | - | g.927.peg.1570 | -
Butyryl-CoA:acetate CoA-transferase | acetate + Butanoyl-CoA -> Acetyl-CoA + butyrate | cytosol | - | - | -
Conversion of crotonoyl-CoA to butyryl-CoA by Bcd-Etf complex | crotonoyl-CoA(4-) + Oxidized ferredoxin + 2 proton + 2 Nicotinamide adenine dinucleotide - reduced <-> Butanoyl-CoA + Reduced ferredoxin + 2 Nicotinamide adenine dinucleotide | cytosol | - | - | -
Ferredoxin:NAD oxidoreductase, generating a proton motive force | Reduced ferredoxin [cytosol] + Nicotinamide adenine dinucleotide [cytosol] <-> Oxidized ferredoxin [cytosol] + proton [extracellular space] + Nicotinamide adenine dinucleotide - reduced [cytosol] | several | - | - | -